Cardiolipin Biosynthesis CL(12:0/a-15:0/i-24:0/a-25:0) (SMP0192387)

Organism: Homo sapiens
Category: Metabolite Pathway / Metabolic

Summary
Cardiolipin (CL) is an important component of the inner mitochondrial membrane where it constitutes about 20% of the total lipid composition. It is essential for the optimal function of numerous enzymes that are involved in mitochondrial energy metabolism (Wikipedia). Cardiolipin biosynthesis occurs mainly in the mitochondria, but there also exists an alternative synthesis route for CDP-diacylglycerol that takes place in the endoplasmic reticulum. This second route may supplement this pathway. All membrane-localized enzymes are coloured dark green in the image. First, dihydroxyacetone phosphate (or glycerone phosphate) from glycolysis is used by the cytosolic enzyme glycerol-3-phosphate dehydrogenase [NAD(+)] to synthesize sn-glycerol 3-phosphate. Second, the mitochondrial outer membrane enzyme glycerol-3-phosphate acyltransferase esterifies an acyl-group to the sn-1 position of sn-glycerol 3-phosphate to form 1-acyl-sn-glycerol 3-phosphate (lysophosphatidic acid or LPA). Third, the enzyme 1-acyl-sn-glycerol-3-phosphate acyltransferase converts LPA into phosphatidic acid (PA or 1,2-diacyl-sn-glycerol 3-phosphate) by esterifying an acyl-group to the sn-2 position of the glycerol backbone. PA is then transferred to the inner mitochondrial membrane to continue cardiolipin synthesis. Fourth, magnesium-dependent phosphatidate cytidylyltransferase catalyzes the conversion of PA into CDP-diacylglycerol. Fifth, CDP-diacylglycerol--glycerol-3-phosphate 3-phosphatidyltransferase synthesizes phosphatidylglycerophosphate (PGP). Sixth, phosphatidylglycerophosphatase and protein-tyrosine phosphatase dephosphorylates PGP to form phosphatidylglycerol (PG). Last, cardiolipin synthase catalyzes the synthesis of cardiolipin by transferring a phosphatidyl group from a second CDP-diacylglycerol to PG. It requires a divalent metal cation cofactor.

Reactions among these elements
1. Dihydroxyacetone phosphate + NADH => Glycerol 3-phosphate + NAD; enzyme: Glycerol-3-phosphate dehydrogenase [NAD(+)], cytoplasmic (GPD1)
2. Lauroyl-CoA + Glycerol 3-phosphate => Coenzyme A + LysoPA(12:0/0:0); enzyme: Glycerol-3-phosphate acyltransferase (GPAM), glycerol-3-phosphate acyltransferase

Proteins
Glycerol-3-phosphate dehydrogenase [NAD(+)], cytoplasmic (GPD1, P21695); 1-Acyl-sn-glycerol-3-phosphate acyltransferase epsilon (AGPAT5, Q9NUQ2); Phosphatidate cytidylyltransferase 2 (CDS2, O95674); CDP-diacylglycerol--glycerol-3-phosphate 3-phosphatidyltransferase, mitochondrial (PGS1, Q32NB8); Phosphatidylglycerophosphatase and protein-tyrosine phosphatase 1 (PTPMT1, Q8WUK0); Cardiolipin synthase (CRLS1, Q9UJA2); Glycerol-3-phosphate acyltransferase

Genes in the diagram
GPAM

Metabolites
Anteisopentadecanoyl-CoA; CDP-DG(i-24:0/a-25:0); Coenzyme A; Cytidine monophosphate; Cytidine triphosphate; Dihydroxyacetone phosphate; Glycerol 3-phosphate; Hydrogen Ion; Lauroyl-CoA; LysoPA(12:0/0:0); NAD; NADH; PG(16:0/16:0); Phosphate; Pyrophosphate; Water

References
PMID 16678169, PMID 21173190, PMID 22409430, PMID 18238778, PMID 16460752, PMID 24549054, PMID 7772607, PMID 14702039, PMID 17974005